AGORA2 Anaerostipes nov ERR2221209: Heme synthesis
Organism: Anaerostipes nov ERR2221209
5 reactions and 5 genes.

1. Coproporphyrinogen Oxidase (O2 Required), EC 1.3.3.3
   Coproporphyrinogen III + 2 H+ + O2 -> 2 CO2 + 2 H2O + Protoporphyrinogen IX  (cytosol)
   Genes: ERR2221209.contigs.RAST.CDS.1349
   Rhea 18260; KEGG R03220; MetaNetX MNXR96880

2. glutamate-1-semialdehyde aminotransferase, EC 5.4.3.8
   L-Glutamate 1-semialdehyde <-> 5-Amino-4-oxopentanoate  (cytosol)
   Genes: ERR2221209.contigs.RAST.CDS.1575
   MetaNetX MNXR2422

3. Porphobilinogen Synthase, EC 4.2.1.24
   2 5-Amino-4-oxopentanoate -> 2 H2O + H+ + Porphobilinogen  (cytosol)
   Genes: ERR2221209.contigs.RAST.CDS.1574
   Rhea 24067; KEGG R00036; MetaNetX MNXR103095

4. Hydroxymethylbilane Synthase, EC 2.5.1.61, 4.3.1.8
   H2O + 4 Porphobilinogen -> Hydroxymethylbilane + 4 Ammonium  (cytosol)
   Genes: ERR2221209.contigs.RAST.CDS.1573
   Rhea 13188; KEGG R00084; MetaNetX MNXR100658

5. Uroporphyrinogen-Iii Synthase, EC 4.2.1.75
   Hydroxymethylbilane -> H2O + Uroporphyrinogen III  (cytosol)
   Genes: ERR2221209.contigs.RAST.CDS.2076
   KEGG R03165; MetaNetX MNXR105139

Genes: ERR2221209.contigs.RAST.CDS.1349, ERR2221209.contigs.RAST.CDS.1575, ERR2221209.contigs.RAST.CDS.1573, ERR2221209.contigs.RAST.CDS.1574, ERR2221209.contigs.RAST.CDS.2076